De Novo Triacylglycerol Biosynthesis TG(i-20:0/i-21:0/10:0) (SMP0040621, PW041525)

Organism: Homo sapiens
Category: Metabolic

Description:
A triglyceride (TG, triacylglycerol, TAG, or triacylglyceride) is an ester derived from glycerol and three fatty acids. Triglycerides are the main constituents of body fat in humans and other animals, as well as vegetable fat. They are also present in the blood to enable the bidirectional transference of adipose fat and blood glucose from the liver, and are a major component of human skin oils. (Wikipedia) De novo biosynthesis of triglycerides is also known as the phosphatidic acid pathway, and it is mainly associated with the liver and adipose tissue. All membrane-localized enzymes are coloured dark green in the image. First, dihydroxyacetone phosphate (or glycerone phosphate) from glycolysis is used by the cytosolic enzyme glycerol-3-phosphate dehydrogenase [NAD(+)] to synthesize sn-glycerol 3-phosphate. Second, the mitochondrial outer membrane enzyme glycerol-3-phosphate acyltransferase esterifies an acyl-group to the sn-1 position of sn-glycerol 3-phosphate to form 1-acyl-sn-glycerol 3-phosphate (lysophosphatidic acid or LPA). The next three steps are localized to the endoplasmic reticulum membrane. The enzyme 1-acyl-sn-glycerol-3-phosphate acyltransferase converts LPA into phosphatidic acid (1,2-diacyl-sn-glycerol 3-phosphate) by esterifying an acyl-group to the sn-2 position of the glycerol backbone. Next, magnesium-dependent phosphatidate phosphatase catalyzes the conversion of phosphatidic acid into diacylglycerol. Last, the enzyme diacylglycerol O-acyltransferase synthesizes triacylglycerol from diacylglycerol and a fatty acyl-CoA.

Proteins:
Glycerol-3-phosphate acyltransferase 1, mitochondrial (GPAM, Q9HCL2); Glycerol-3-phosphate dehydrogenase [NAD(+)], cytoplasmic (GPD1, P21695); 1-acyl-sn-glycerol-3-phosphate acyltransferase alpha (AGPAT1, Q99943); Diacylglycerol O-acyltransferase 1 (DGAT1, O75907); Phosphatidate phosphatase LPIN1 (LPIN1, Q14693)

Metabolites:
Coenzyme A; DG(i-20:0/i-21:0/0:0); Decanoyl-CoA; Dihydroxyacetone phosphate; Glycerol 3-phosphate; Hydrogen Ion; Isoeicosanoyl-CoA; Isoheneicosanoyl-CoA; LPA(i-20:0/0:0); NAD; NADH; PA(i-20:0/i-21:0); Phosphate; TG(i-20:0/i-21:0/10:0); Water

Reactions and transport:
1. NADH + Dihydroxyacetone phosphate + Hydrogen Ion => NAD + Glycerol 3-phosphate; catalyst: Glycerol-3-phosphate dehydrogenase [NAD(+)], cytoplasmic (GPD1)
2. Isoeicosanoyl-CoA + Glycerol 3-phosphate => Coenzyme A + LPA(i-20:0/0:0); catalyst: Glycerol-3-phosphate acyltransferase 1, mitochondrial (GPAM)
3. LPA(i-20:0/0:0) + Isoheneicosanoyl-CoA => Coenzyme A + PA(i-20:0/i-21:0); catalyst: 1-acyl-sn-glycerol-3-phosphate acyltransferase alpha (AGPAT1)
4. PA(i-20:0/i-21:0) + Water => DG(i-20:0/i-21:0/0:0) + Phosphate; catalyst: Phosphatidate phosphatase LPIN1 (LPIN1)
5. DG(i-20:0/i-21:0/0:0) + Decanoyl-CoA => Coenzyme A + TG(i-20:0/i-21:0/10:0); catalyst: Diacylglycerol O-acyltransferase 1 (DGAT1)

Linked pathways:
Glycolysis via Dihydroxyacetone phosphate

References:
PMID 18238778, PMID 21873652, PMID 16214399, PMID 8944226, PMID 24549054, PMID 7772607, PMID 14702039, PMID 17974005